Valine, leucine and isoleucine degradation in Haemophilus influenzae (strain 10810)
Subsystem of Path2Models BMID000000141564, a genome-scale metabolic model of Haemophilus influenzae (strain 10810). It holds 11 reactions and 9 genes.
The model assigns no subsystems; reactions are grouped by the KEGG pathway of their KEGG reaction, so a group may be only a fragment of its pathway. Arrows are two-way because the pipeline did not curate directions.

1. Acetyl-CoA:acetyl-CoA C-acetyltransferase (MNXR341_i), EC 2.3.1.16, 2.3.1.9
   CoA + acetoacetyl-CoA(4-) <-> 2 acetyl-CoA(4-)  (intracellular)
   Genes: HIB_09020

2. L-Isoleucine:oxygen oxidoreductase (deaminating) (MNXR5949_i), EC 1.4.3.2
   H2O + L-isoleucine zwitterion + dioxygen <-> NH4(+) + hydrogen peroxide + (S)-3-methyl-2-oxovalerate  (intracellular)
   Genes: HIB_13510

3. L-Isoleucine:2-oxoglutarate aminotransferase (MNXR31743_i), EC 2.6.1.42, 2.6.1.67
   2-oxoglutarate + L-isoleucine zwitterion <-> (S)-3-methyl-2-oxovalerate + L-glutamate  (intracellular)
   Genes: HIB_13510 or MetaCyc_GHI0_1403_MONOMER

4. R07603 (MNXR60447_i), EC 1.2.4.4
   2 H(+) + (S)-3-methyl-2-oxovalerate + Thiamine diphosphate <-> CO(2) + 2-Methyl-1-hydroxybutyl-TPP  (intracellular)
   Genes: HIB_13890

5. R07604 (MNXR60448_i), EC 1.2.4.4
   H(+) + [Dihydrolipoyllysine-residue (2-methylpropanoyl)transferase] S-(2-methylbutanoyl)dihydrolipoyllysine + Thiamine diphosphate <-> 2-Methyl-1-hydroxybutyl-TPP + Enzyme N6-(lipoyl)lysine  (intracellular)
   Genes: HIB_13890

6. enzyme N6-(dihydrolipoyl)lysine:NAD+ oxidoreductase (MNXR60456_i), EC 1.8.1.4
   H(+) + NADH(2-) + Enzyme N6-(lipoyl)lysine <-> dihydrolipoylprotein + NAD(+)  (intracellular)
   Genes: HIB_13890 or HIB_18400 or HIB_18410 or HIB_13900 or HIB_13910

7. (S)-2-methylbutanoyl-CoA:enzyme N6-(dihydrolipoyl)lysine S-(2-methylbutanoyl)transferase (MNXR59455_i), EC 2.3.1.168
   dihydrolipoylprotein + 2-methylbutanoyl-CoA <-> CoA + [Dihydrolipoyllysine-residue (2-methylpropanoyl)transferase] S-(2-methylbutanoyl)dihydrolipoyllysine  (intracellular)
   Genes: HIB_13890

8. L-leucine:NAD+ oxidoreductase (deaminating) (MNXR5732_i), EC 1.4.1.9
   H(+) + NADH(2-) + NH4(+) + 4-methyl-2-oxopentanoate <-> L-leucine zwitterion + H2O + NAD(+)  (intracellular)
   Genes: HIB_13510

9. L-Leucine:2-oxoglutarate aminotransferase (MNXR31792_i), EC 2.6.1.42, 2.6.1.6, 2.6.1.67
   4-methyl-2-oxopentanoate + L-glutamate <-> L-leucine zwitterion + 2-oxoglutarate  (intracellular)
   Genes: HIB_13510 or MetaCyc_GHI0_1403_MONOMER

10. L-Valine:2-oxoglutarate aminotransferase (MNXR32586_i), EC 2.6.1.42, 2.6.1.6
   3-methyl-2-oxobutanoate + L-glutamate <-> L-valine zwitterion + 2-oxoglutarate  (intracellular)
   Genes: HIB_13510 or HIB_04030 or MetaCyc_GHI0_1403_MONOMER

11. L-Valine:NAD+ oxidoreductase(deaminating) (MNXR14818_i), EC 1.4.1.23, 1.4.1.9
   H(+) + NADH(2-) + NH4(+) + 3-methyl-2-oxobutanoate <-> L-valine zwitterion + H2O + NAD(+)  (intracellular)
   Genes: HIB_04030 or HIB_13510